L-arginine biosynthesis III (via N-acetyl-L-citrulline) in an organism or community that the file does not name
Subsystem of bin_196 (David-Lee86/min-com-choc), a genome-scale metabolic model of an organism or community that the file does not name. It holds 9 reactions and 22 genes.

reaction | equation | compartment | EC | gene rule | PMID
CARBPSYN-RXN: Carbon-dioxide:L-glutamine amido-ligase (ADP-forming, | 2 ATP + L-glutamine + hydrogencarbonate + H2O → L-glutamate + carbamoyl phosphate + 2 ADP + phosphate + 2 H+ | cytosol | - | (bin_196_contig17_46207_46377_+) or (bin_196_contig17_42405_43058_+) or (bin_196_contig17_46469_46711_+) or (bin_196_contig17_45573_46076_+) or (bin_196_contig17_43052_43579_+) or (bin_196_contig17_45236_45556_+) or (bin_196_contig17_44726_45040_+) or (bin_196_contig17_43593_44531_+) | -
2.1.3.9-RXN: carbamoyl-phosphate:N2-acetyl-L-ornithine carbamoyltransferase | N-acetyl-L-ornithine + carbamoyl phosphate → H+ + N-acetyl-L-citrulline + phosphate | cytosol | - | (bin_196_contig94_2585_3073_+) or (bin_196_contig94_3077_3709_+) | -
RXN-7933: N-acetyl-L-citrulline amidohydrolase | N-acetyl-L-citrulline + H2O → L-citrulline + acetate | cytosol | - | (bin_196_contig118_2048_2209_-) or (bin_196_contig46_1682_2236_-) or (bin_196_contig46_2236_2919_-) or (bin_196_contig82_11420_12568_+) or (bin_196_contig118_1404_1868_-) | -
ARGSUCCINSYN-RXN: L-Citrulline:L-aspartate ligase (AMP-forming) | L-aspartate + L-citrulline + ATP → H+ + L-arginino-succinate + diphosphate + AMP | cytosol | - | bin_196_contig82_8217_9353_- | -
ARGSUCCINLYA-RXN: N-(L-Argininosuccinate) arginie-lyase | L-arginino-succinate → L-arginine + fumarate | cytosol | - | (bin_196_contig82_6969_7505_-) or (bin_196_contig82_7930_8121_-) or (bin_196_contig82_7688_7933_-) or (bin_196_contig82_7447_7668_-) | -
N-ACETYLTRANSFER-RXN: Acetyl-CoA:L-glutamate N-acetyltransferase | L-glutamate + acetyl-CoA → H+ + N-acetyl-L-glutamate + CoA | cytosol | - | (bin_196_contig82_6969_7505_-) or (bin_196_contig82_7930_8121_-) or (bin_196_contig82_7688_7933_-) or (bin_196_contig82_9456_10232_-) or (bin_196_contig82_7447_7668_-) | -
ACETYLGLUTKIN-RXN: ATP:N-acetyl-L-glutamate 5-phosphotransferase | N-acetyl-L-glutamate + ATP → N-acetylglutamyl-phosphate + ADP | cytosol | - | bin_196_contig82_9456_10232_- | -
N-ACETYLGLUTPREDUCT-RXN: N-Acetyl-L-glutamate-5-semialdehyde:NADP+ 5-oxidoreductase | H+ + N-acetylglutamyl-phosphate + NADPH → N-acetyl-L-glutamate 5-semialdehyde + NADP+ + phosphate | cytosol | - | bin_196_contig82_10247_11251_- | -
ACETYLORNTRANSAM-RXN: N2-Acetyl-L-ornithine:2-oxoglutarate aminotransferase | N-acetyl-L-ornithine + 2-oxoglutarate ⇌ L-glutamate + N-acetyl-L-glutamate 5-semialdehyde | cytosol | - | - | -